blankName (saracardoso/Metabolic_Models): Pentose and glucuronate interconversions
Organism: Homo sapiens
15 reactions and 13 genes.

- D-xylose + H+ + NADPH ⇌ NADP+ + xylitol in the cytosol. MAR04592 (EC 1.1.1.21), encoded by AKR1B1 or AKR1B10.
- NAD+ + xylitol → H+ + L-xylulose + NADH in the cytosol. MAR04591 (EC 1.1.1.15), encoded by PECR or MECR. PMID 13373783.
- H+ + L-xylulose + NADPH → NADP+ + xylitol in the cytosol. MAR04590 (EC 1.1.1.10), encoded by DCXR. PMID 28341, 4397414, 6821187.
- NAD+ + xylitol → D-xylulose + H+ + NADH in the cytosol. MAR04593 (EC 1.1.1.9), encoded by SORD.
- H+ + L-xylulose + NADH → L-arabitol + NAD+ in the cytosol. MAR08342, no gene assigned. Closed in the default model.
- 3-dehydro-L-gulonate + H+ ⇌ CO2 + L-xylulose in the cytosol. MAR08353, no gene assigned.
- ADP + D-xylulose-5-phosphate + H+ → ATP + D-xylulose in the cytosol. MAR04595 (EC 2.7.1.17), encoded by XYLB. Closed in the default model.
- H+ + L-arabinose + NADPH → L-arabitol + NADP+ in the cytosol. MAR08341 (EC 1.1.1.21, 1.1.1.2), encoded by AKR7A2 or AKR1B1 or AKR1A1.
- glucuronate + H+ + NADPH ⇌ L-gulonate + NADP+ in the endoplasmic reticulum. MAR08344, encoded by AKR1A1.
- 3-dehydro-L-gulonate + H+ + NADH ⇌ L-gulonate + NAD+ in the cytosol. MAR08352, encoded by CRYL1.
- glucuronate + H+ + NADPH ⇌ L-gulonate + NADP+ in the cytosol. MAR06537 (EC 1.1.1.2), encoded by AKR1A1. PMID 1748675.
- ATP + D-ribulose → ADP + H+ + ribulose-5-phosphate in the cytosol. MAR08726, encoded by RBKS.
- H2O + UDP-glucuronate → D-glucuronate 1-phosphate + 2 H+ + UMP in the cytosol. MAR08727 (EC 2.4.1.117), encoded by ALG5.
- D-glucuronate 1-phosphate + H2O → glucuronate + Pi in the cytosol. MAR08728, no gene assigned.
- H2O + UDP-glucuronate → glucuronate + H+ + UDP in the cytosol. MAR08729 (EC 4.1.1.35), encoded by UXS1.